Sulfur metabolism in Octadecabacter arcticus 238
Subsystem of Path2Models BMID000000142459, a genome-scale metabolic model of Octadecabacter arcticus 238. It holds 14 reactions and 9 genes.
The model assigns no subsystems; reactions are grouped by the KEGG pathway of their KEGG reaction, so a group may be only a fragment of its pathway. Arrows are two-way because the pipeline did not curate directions.

1. O3-acetyl-L-serine:hydrogen-sulfide 2-amino-2-carboxyethyltransferase, EC 2.5.1.47, 2.5.1.49, 2.5.1.65, 4.2.99.8
   acetate + L-cysteine zwitterion ⇌ O-acetyl-L-serine zwitterion + hydrogen sulfide  (intracellular)
   Genes: OA238_c20370

2. acetyl-CoA:L-serine O-acetyltransferase, EC 2.3.1.30
   CoA + O-acetyl-L-serine zwitterion ⇌ acetyl-CoA(4-) + L-serine  (intracellular)
   Genes: OA238_c11010

3. O4-succinyl-L-homoserine:hydrogen sulfide S-(3-amino-3-carboxypropyl)transferase, EC 2.5.1.-, 2.5.1.48, 4.2.99.9
   O-succinyl-L-homoserinate(1-) + hydrogen sulfide ⇌ homocysteine zwitterion + succinate(2-)  (intracellular)
   Genes: OA238_c27130

4. Taurine, 2-oxoglutarate:O2 oxidoreductase (sulfite-forming), EC 1.14.11.17
   CO(2) + ammonioacetaldehyde + succinate(2-) + HSO(3)(-) ⇌ 2-oxoglutarate + taurine + dioxygen  (intracellular)
   Genes: OA238_160p0180

5. hydrogen-sulfide:NADP+ oxidoreductase, EC 1.8.1.2, 1.8.2.2
   3 H2O + 3 NADP(+) + hydrogen sulfide ⇌ 3 H(+) + 3 NADPH + HSO(3)(-)  (intracellular)
   Genes: OA238_c20540

6. adenosine 3',5'-bisphosphate,sulfite:oxidized-thioredoxin oxidoreductase (3'-phosphoadenosine-5'-phosphosulfate -forming), EC 1.8.4.8
   H(+) + thioredoxin disulfide + adenosine 3',5'-bisphosphate + HSO(3)(-) ⇌ thioredoxin + 3'-phosphoadenosine-5'-phosphosulfate  (intracellular)
   Genes: OA238_c20550

7. 3'-Phospho-5'-adenylyl sulfate 3'-phosphohydrolase, EC 3.1.3.7
   H2O + 3'-phosphoadenosine-5'-phosphosulfate ⇌ adenosine 5'-phosphosulfate + phosphate  (intracellular)
   Genes: OA238_c43950

8. ATP:sulfate adenylyltransferase, EC 2.7.7.4
   H(+) + ATP + sulfate ⇌ diphosphate(3-) + adenosine 5'-phosphosulfate  (intracellular)
   Genes: OA238_c32330

9. ATP:adenylylsulfate 3'-phosphotransferase, EC 2.7.1.25
   H(+) + 3'-phosphoadenosine-5'-phosphosulfate + ADP ⇌ adenosine 5'-phosphosulfate + ATP  (intracellular)
   Genes: OA238_c43950

10. ADP:sulfate adenylyltransferase, EC 2.7.7.5
   H(+) + sulfate + ADP ⇌ adenosine 5'-phosphosulfate + phosphate  (intracellular)
   Genes: OA238_c32330

11. Adenylylsulfate sulfohydrolase, EC 3.6.2.1
   H2O + adenosine 5'-phosphosulfate ⇌ 2 H(+) + AMP + sulfate  (intracellular)
   Genes: OA238_c32330

12. Hydrogen-sulfide:ferredoxin oxidoreductase, EC 1.8.7.1
   8 H(+) + 3 reduced ferredoxin + HSO(3)(-) ⇌ 3 oxidized ferredoxin + 3 H2O + hydrogen sulfide  (intracellular)
   Genes: OA238_c20540

13. hydrogen-sulfide:acceptor oxidoreductase, EC 1.8.99.1
   3 H2O + hydrogen sulfide + an oxidized electron acceptor ⇌ 6 H(+) + AH2 + HSO(3)(-)  (intracellular)
   Genes: OA238_c20540

14. Succinyl-CoA:L-homoserine O-succinyltransferase, EC 2.3.1.46
   CoA + O-succinyl-L-homoserinate(1-) ⇌ L-homoserine zwitterion + succinyl-CoA(5-)  (intracellular)
   Genes: OA238_c18940

Genes: OA238_c32330, OA238_c27130, OA238_c20370, OA238_c11010, OA238_c18940, OA238_160p0180, OA238_c43950, OA238_c20550, OA238_c20540